Pathway: Pyrimidine metabolism - Rhizobium sp. Pop5
KEGG pathway rhip00240
Organism: Rhizobium sp. Pop5 (Prokaryotes > Bacteria > Alphaproteobacteria > Rhizobium)
Derived from the reference map by orthology, which does not show that the pathway is active here.
Only part of this genome's gene assignments is listed here.
Class: Metabolism > Nucleotide metabolism

Pyrimidine deoxyribonucleotide biosynthesis, UDP => dTTP (module M00938, complete in this genome)
1. UDP => dUDP. Reaction R02018.
2. dUDP <=> dUTP. ATP + dUDP <=> ADP + dUTP (R02331, EC 2.7.4.6). Catalysed by nucleoside-diphosphate kinase: ndk (NE852_07415).
3. dUTP => dUMP. dUTP + H2O <=> dUMP + Diphosphate (R02100, EC 3.6.1.23). Catalysed by dUTP diphosphatase: dut (NE852_23695).
4. dUMP => dTMP. dUMP + 5,10-Methylenetetrahydrofolate <=> Dihydrofolate + dTMP (R02101, EC 2.1.1.45). Catalysed by thymidylate synthase: NE852_14595.
5. dTMP => dTDP. ATP + dTMP <=> ADP + dTDP (R02094, EC 2.7.4.9). Catalysed by dTMP kinase: tmk (NE852_10590).
6. dTDP <=> dTTP. ATP + dTDP <=> ADP + dTTP (R02093, EC 2.7.4.6). Catalysed by nucleoside-diphosphate kinase: ndk.

Pyrimidine ribonucleotide biosynthesis, UMP => UDP/UTP,CDP/CTP (module M00052, partly present)
1. UMP <=> UDP. ATP + UMP <=> ADP + UDP (R00158, EC 2.7.4.22). Catalysed by uridylate kinase: pyrH (NE852_09695).
2. UDP <=> UTP. ATP + UDP <=> ADP + UTP (R00156, EC 2.7.4.6). Catalysed by nucleoside-diphosphate kinase: ndk.
3. UTP => CTP. Reaction R00571 or R00573.
4. CTP <=> CDP. ATP + CDP <=> ADP + CTP (R00570, EC 2.7.4.6). Catalysed by nucleoside-diphosphate kinase: ndk.

Further reactions
- Uracil <=> 5,6-Dihydrouracil. 5,6-Dihydrouracil + NAD+ <=> Uracil + NADH + H+ (R00977, EC 1.3.1.1). Catalysed by dihydropyrimidine dehydrogenase (NAD+) subunit PreA: preA (NE852_17215).
- Thymine <=> (R)-5,6-Dihydrothymine. (R)-5,6-Dihydrothymine + NAD+ <=> Thymine + NADH + H+ (R11026, EC 1.3.1.1). Catalysed by dihydropyrimidine dehydrogenase (NAD+) subunit PreA: preA.
- L-Glutamine => Carbamoyl phosphate. 2 ATP + L-Glutamine + HCO3- + H2O <=> 2 ADP + Orthophosphate + L-Glutamate + Carbamoyl phosphate (R00575, EC 6.3.5.5). Catalysed by carbamoyl-phosphate synthase large subunit: carB (NE852_15600); carbamoyl-phosphate synthase small subunit: carA (NE852_15545).
- Orotidine 5'-phosphate => UMP. Orotidine 5'-phosphate <=> UMP + CO2 (R00965, EC 4.1.1.23). Catalysed by orotidine-5'-phosphate decarboxylase: pyrF (NE852_23425).
- Uracil => UMP. UMP + Diphosphate <=> Uracil + 5-Phospho-alpha-D-ribose 1-diphosphate (R00966, EC 2.4.2.9). Catalysed by uracil phosphoribosyltransferase: upp (NE852_22755).
- UMP => Uridine. UMP + H2O <=> Uridine + Orthophosphate (R00963, EC 3.1.3.5). Catalysed by 5'/3'-nucleotidase: surE (NE852_09210), surE (NE852_31110).
- dUMP => dUDP. ATP + dUMP <=> ADP + dUDP (R02098, EC 2.7.4.9). Catalysed by dTMP kinase: tmk.
- dUMP => Deoxyuridine. dUMP + H2O <=> Deoxyuridine + Orthophosphate (R02102, EC 3.1.3.5). Catalysed by 5'/3'-nucleotidase: surE.
- Deoxyuridine => dUMP. ATP + Deoxyuridine <=> ADP + dUMP (R02099, EC 2.7.1.21). Catalysed by thymidine kinase: NE852_16180.
- Deoxyuridine <=> Uracil. Deoxyuridine + Orthophosphate <=> Uracil + 2-Deoxy-D-ribose 1-phosphate (R02484, EC 2.4.2.4). Catalysed by thymidine phosphorylase: deoA (NE852_22745).
- dTMP => Thymidine. dTMP + H2O <=> Thymidine + Orthophosphate (R01569, EC 3.1.3.5). Catalysed by 5'/3'-nucleotidase: surE.
- Thymidine => dTMP. ATP + Thymidine <=> ADP + dTMP (R01567, EC 2.7.1.21). Catalysed by thymidine kinase: NE852_16180.
- Thymidine <=> Thymine + 2-Deoxy-D-ribose 1-phosphate. Thymidine + Orthophosphate <=> Thymine + 2-Deoxy-D-ribose 1-phosphate (R01570, EC 2.4.2.4). Catalysed by thymidine phosphorylase: deoA.
- dTTP => dTMP. dTTP + H2O <=> dTMP + Diphosphate (R11323, EC 3.6.1.9). Catalysed by nucleoside triphosphate diphosphatase: mazG (NE852_09895).
- UTP => UMP. UTP + H2O <=> UMP + Diphosphate (R00662, EC 3.6.1.9). Catalysed by nucleoside triphosphate diphosphatase: mazG.
- CTP => CMP. CTP + H2O <=> CMP + Diphosphate (R00515, EC 3.6.1.9). Catalysed by nucleoside triphosphate diphosphatase: mazG.
- CMP => Cytidine. CMP + H2O <=> Cytidine + Orthophosphate (R00511, EC 3.1.3.5). Catalysed by 5'/3'-nucleotidase: surE.
- CMP <=> CDP. ATP + CMP <=> ADP + CDP (R00512, EC 2.7.4.25). Catalysed by CMP/dCMP kinase: cmk (NE852_22195).
- dCDP <=> dCTP. ATP + dCDP <=> ADP + dCTP (R02326, EC 2.7.4.6). Catalysed by nucleoside-diphosphate kinase: ndk.
- dCMP => Deoxycytidine. dCMP + H2O <=> Deoxycytidine + Orthophosphate (R01664, EC 3.1.3.5). Catalysed by 5'/3'-nucleotidase: surE.
- dCMP <=> dCDP. ATP + dCMP <=> ADP + dCDP (R01665, EC 2.7.4.25). Catalysed by CMP/dCMP kinase: cmk.
- 2'-Deoxy-5-hydroxymethylcytidine-5'-diphosphate => 2'-Deoxy-5-hydroxymethylcytidine-5'-triphosphate. 2'-Deoxy-5-hydroxymethylcytidine-5'-diphosphate + ATP <=> 2'-Deoxy-5-hydroxymethylcytidine-5'-triphosphate + ADP (R00139, EC 2.7.4.6). Catalysed by nucleoside-diphosphate kinase: ndk.
- Deoxycytidine => Deoxyuridine. Deoxycytidine + H2O <=> Deoxyuridine + Ammonia (R02485, EC 3.5.4.5). Catalysed by cytidine deaminase: NE852_22730.
- Cytidine => Uridine. Cytidine + H2O <=> Uridine + Ammonia (R01878, EC 3.5.4.5). Catalysed by cytidine deaminase: NE852_22730.
- 3'-UMP => Uridine. 3'-UMP + H2O <=> Uridine + Orthophosphate (R01877, EC 3.1.3.6). Catalysed by 5'/3'-nucleotidase: surE.
- 3'-CMP => Cytidine. 3'-CMP + H2O <=> Cytidine + Orthophosphate (R02370, EC 3.1.3.6). Catalysed by 5'/3'-nucleotidase: surE.

Modules complete in this genome
- Pyrimidine degradation, uracil => beta-alanine, thymine => 3-aminoisobutanoate (M00046)
- Pyrimidine deoxyribonucleotide biosynthesis, UDP => dTTP (M00938)
